One subsystem of HT29 (SysBioChalmers/EnzymeConstrained_humanModels), a genome-scale metabolic model of Homo sapiens: 19 reactions and 15 genes.

reaction | equation | compartment | EC | gene rule | PMID
HMR_3275 | FAD + linoleoyl-CoA → FADH2 + trans,cis,cis-2,9,12-octadecatrienoyl-CoA | mitochondria | 1.3.8.7, 1.3.8.8, 1.3.8.9, 1.3.99.- | ACADVL or ACADM or ACAD9 | 8973539, 10407780, 11356167
HMR_3277 | H2O + trans,cis,cis-2,9,12-octadecatrienoyl-CoA → (3S)-3-hydroxylinoleoyl-CoA | mitochondria | 4.2.1.17 | HADHA and EHHADH and ECHS1 | 9920399, 10407780, 7923814, 9568246
HMR_3278 | (3S)-3-hydroxylinoleoyl-CoA + NAD+ → 3-oxolinoleoyl-CoA + H+ + NADH | mitochondria | 1.1.1.35, 1.1.1.211 | HSD17B10 and HADHA and HADH | 7846063
HMR_3279 | 3-oxolinoleoyl-CoA + CoA → acetyl-CoA + cis,cis-palmito-7,10-dienoyl-CoA | mitochondria | 2.3.1.16, 1.1.1.211 | HADHA and HADHB and ACAA2 | 10407780, 9920399, 7923814, 9568246
HMR_3280 | cis,cis-palmito-7,10-dienoyl-CoA + FAD → FADH2 + trans,cis,cis-2,7,10-hexadecatrienoyl-CoA | mitochondria | 1.3.8.7, 1.3.8.8, 1.3.8.9, 1.3.99.- | ACADVL or ACADM or ACAD9 | 8973539, 10407780, 11356167
HMR_3281 | H2O + trans,cis,cis-2,7,10-hexadecatrienoyl-CoA → (3S)-3-hydroxy-cis,cis-palmito-7,10-dienoyl-CoA | mitochondria | 4.2.1.17 | HADHA and EHHADH and ECHS1 | 9920399, 9568246, 7923814, 10407780, 7775433
HMR_3282 | (3S)-3-hydroxy-cis,cis-palmito-7,10-dienoyl-CoA + NAD+ → 3-oxo-cis,cis-7,10-hexadecadienoyl-CoA + H+ + NADH | mitochondria | 1.1.1.35, 1.1.1.211 | HSD17B10 and HADHA and HADH | 10407780, 7775433
HMR_3283 | 3-oxo-cis,cis-7,10-hexadecadienoyl-CoA + CoA → acetyl-CoA + cis,cis-myristo-5,8-dienoyl-CoA | mitochondria | 2.3.1.16, 1.1.1.211 | HADHA and HADHB and ACAA2 | 10407780, 9568246, 7923814, 9920399, 7775433
HMR_3284 | cis,cis-myristo-5,8-dienoyl-CoA + FAD → FADH2 + trans-2-cis,cis-5,8-tetradecatrienoyl-CoA | mitochondria | 1.3.8.7, 1.3.8.8, 1.3.8.9, 1.3.99.- | ACADVL or ACADM or ACAD9 | 8973539, 10407780, 11356167
HMR_3285 | H2O + trans-2-cis,cis-5,8-tetradecatrienoyl-CoA → 3(S)-hydroxy-(5Z,8Z)-tetradecadienoyl-CoA | mitochondria | 4.2.1.17 | HADHA and EHHADH and ECHS1 | -
HMR_3286 | 3(S)-hydroxy-(5Z,8Z)-tetradecadienoyl-CoA + NAD+ → 3-oxo-cis,cis-5,8-tetradecadienoyl-CoA + H+ + NADH | mitochondria | 1.1.1.35, 1.1.1.211 | HSD17B10 and HADHA and HADH | -
HMR_3287 | 3-oxo-cis,cis-5,8-tetradecadienoyl-CoA + CoA → acetyl-CoA + cis,cis-3,6-dodecadienoyl-CoA | mitochondria | 2.3.1.16, 1.1.1.211 | HADHA and HADHB and ACAA2 | -
HMR_3288 | cis,cis-3,6-dodecadienoyl-CoA → trans,cis-lauro-2,6-dienoyl-CoA | mitochondria | 5.3.3.8, 5.3.3.- | ECH1 or EHHADH or ECI1 or ECI2 | 10407780
HMR_3290 | H2O + trans,cis-lauro-2,6-dienoyl-CoA → (3S)-3-hydroxydodec-cis-6-enoyl-CoA | mitochondria | 4.2.1.17 | HADHA and EHHADH and ECHS1 | 9920399, 10407780, 7923814, 9568246
HMR_3292 | (3S)-3-hydroxydodec-cis-6-enoyl-CoA + NAD+ → 3-oxolaur-6-cis-enoyl-CoA + H+ + NADH | mitochondria | 1.1.1.35, 1.1.1.211 | HSD17B10 and HADHA and HADH | -
HMR_3293 | 3-oxolaur-6-cis-enoyl-CoA + CoA → 4-cis-decenoyl-CoA + acetyl-CoA | mitochondria | 2.3.1.16, 1.1.1.211 | HADHA and HADHB and ACAA2 | 7923814, 9920399, 10407780, 9568246
HMR_3294 | 4-cis-decenoyl-CoA + FAD → 2-trans-4-cis-decadienoyl-CoA + FADH2 | mitochondria | 1.3.8.7, 1.3.8.8, 1.3.8.9, 1.3.99.- | ACADVL or ACADM or ACAD9 | 8973539, 10407780, 11356167
2, 4-Dienoyl Coenzyme A Reductase (NADPH) | 2-trans-4-cis-decadienoyl-CoA + H+ + NADH → NAD+ + trans-3-decenoyl-CoA | mitochondria | 1.3.1.34 | DECR1 or DECR2 | 7775433, 11356164
HMR_3298 | (2E)-decenoyl-CoA ⇌ trans-3-decenoyl-CoA | mitochondria | 5.3.3.8 | ECI1 or ECI2 | 11356164, 7775433

Subsystem: Beta oxidation of di-unsaturated fatty acids (n-6) (mitochondrial)